BILE ACID SYNTHESIS in an organism or community that the file does not name
Subsystem of Reduced_model_CF_ZeLa_P8_Bio146 (LewisLabUCSD/iCHO3K), a genome-scale metabolic model of an organism or community that the file does not name. It holds 55 reactions and 43 genes.

1. GMP synthase
   atp c10h12n5o13p3 + ammonium + xanthosine 5'-phosphate → amp c10h12n5o7p + 2 H+ + diphosphate + gmp c10h12n5o8p  (cytosol)
   Genes: Gmps

2. Choloyl-CoA:glycine N-choloyltransferase, EC 2.3.1.65
   choloyl-coa(4-) + taurine c2h7no3s ⇌ CoA + taurocholic acid c26h45no7s  (cytosol)
   Genes: Baat

3. Cholesterol 25-Hydroxylase
   o2 + H+ + NADPH + chsterol c → h2o + NADP+ + 25-hydroxycholesterol  (endoplasmic reticulum)
   Genes: Ch25h

4. Cholest-5-ene-3beta,7alpha-diol:NAD+ 3-oxidoreductase Bile acid biosynthesis EC:1.1.1.181
   NADP+ + 25-hydroxycholesterol ⇌ H+ + NADPH + 7alpha-hydroxycholest-4-en-3-one  (endoplasmic reticulum)
   Genes: Hsd3b7

5. sterol 12-alpha-hydroxylase, EC 1.14.13.95
   o2 + H+ + NADPH + 7alpha-hydroxycholest-4-en-3-one → h2o + NADP+ + 7alpha,12alpha-dihydroxycholest-4-en-3-one  (endoplasmic reticulum)
   Genes: LOC100770995

6. Active transport
   h2o [endoplasmic reticulum] + atp c10h12n5o13p3 [endoplasmic reticulum] + 7alpha,12alpha-dihydroxycholest-4-en-3-one [endoplasmic reticulum] → H+ [endoplasmic reticulum] + adp c10h12n5o10p2 [endoplasmic reticulum] + phosphate [endoplasmic reticulum] + 7alpha,12alpha-dihydroxycholest-4-en-3-one [cytosol]

7. aldo-keto reductase family 1, member D1 (delta 4-3-ketosteroid-5-beta-reductase), EC 1.3.99.6
   H+ + NADPH + 7alpha,12alpha-dihydroxycholest-4-en-3-one → NADP+ + 7alpha,12alpha-dihydroxy-5beta-cholestan-3-one  (cytosol)
   Genes: Akr1d1

8. aldo-keto reductase family 1, member C4 (chlordecone reductase; 3-alpha hydroxysteroid dehydrogenase, type I; dihydrodiol dehydrogenase 4), EC 1.1.1.50
   H+ + NADH + 7alpha,12alpha-dihydroxy-5beta-cholestan-3-one → NAD+ + 3alpha,7alpha,12alpha-trihydroxy-5beta-cholestane  (cytosol)
   Genes: LOC100770100

9. GapFill-R04807
   H+ + o2 + NADPH + 3alpha,7alpha,12alpha-trihydroxy-5beta-cholestane ⇌ h2o + NADP+ + 5beta-Cholestane-3alpha,7alpha,12alpha,26-tetrol  (cytosol)
   Genes: LOC100751584

10. RE2625
   NAD+ + 5beta-Cholestane-3alpha,7alpha,12alpha,26-tetrol ⇌ H+ + NADH + (25R)-3alpha,7alpha,12alpha-trihydroxy-5beta-cholestan-26-al  (cytosol)

11. Aldehyde Dehydrogenase (NAD+)
   2 H+ + NADH + 3alpha,7alpha,12alpha-trihydroxy-5beta-cholestanoate ⇌ h2o + NAD+ + (25R)-3alpha,7alpha,12alpha-trihydroxy-5beta-cholestan-26-al  (cytosol)
   Genes: Aldh9a1 or LOC100757371

12. GapFill-R08726
   2 H+ + 2 o2 + 2 NADPH + 27-hydroxycholesterol ⇌ 3 h2o + 2 NADP+ + 3beta-hydroxy-5-cholestene-27-oate  (cytosol)
   Genes: LOC100751584

13. RE1830
   h2o + NADP+ + 3beta-hydroxy-5-cholestenal ⇌ 2 H+ + NADPH + 3beta-hydroxy-5-cholestene-27-oate  (cytosol)

14. Alpha-Methylacyl Coenzyme A Racemase
   (25r)-3alpha,7alpha,12alpha-trihydroxy-5beta-cholestan-26-oyl coenzyme a → (25s)-3alpha,7alpha,12alpha-trihydroxy-5beta-cholestan-26-oyl coenzyme a  (mitochondrion)
   Genes: LOC100758278

15. Acyl Coenzyme A Oxidase
   o2 + (25s)-3alpha,7alpha,12alpha-trihydroxy-5beta-cholestan-26-oyl coenzyme a → hydrogen peroxide + 3alpha,7alpha,12alpha-trihydroxy-5beta-cholest-24-enoyl coenzyme a  (mitochondrion)
   Genes: Acox3 or Acox1

16. Propanoyl Coenzyme A C-Acyltransferase
   CoA + 3a,7a,12a-trihydroxy-5b-24-oxocholestanoyl coenzyme a → propanoyl-coa + choloyl-coa(4-)  (mitochondrion)
   Genes: LOC100754813 or Scp2 or Myo5b

17. RE1834
   h2o + choloyl-coa(4-) ⇌ CoA + H+ + cholate c  (mitochondrion)
   Genes: LOC100772859 or Acot7

18. RE2649
   h2o + propanoyl-coa → CoA + H+ + propionate (n-c3:0)  (mitochondrion)
   Genes: LOC100753522 or Acot7

19. 5-beta-cholestane-3-alpha,7-alpha,12-alpha-triol 27-hydroxylase
   NADP+ + 5beta-Cholestane-3alpha,7alpha,12alpha,26-tetrol → H+ + NADPH + 3alpha,7alpha,12alpha-trihydroxy-5beta-cholestan-26-al  (mitochondrion)
   Genes: LOC100751584 and Fdx1 and Fdxr

20. 5-beta-cholestane-3-alpha,7-alpha,12-alpha-triol 27-hydroxylase, EC 1.14.13.15
   h2o + NADP+ + 3alpha,7alpha,12alpha-trihydroxy-5beta-cholestan-26-al ⇌ 2 H+ + NADPH + 3alpha,7alpha,12alpha-trihydroxy-5beta-cholestanoate  (mitochondrion)
   Genes: LOC100751584 and Fdx1 and Fdxr

21. RE2626M
   5 H+ + 3 o2 + 6 reduced + (25R)-3alpha,7alpha,12alpha-trihydroxy-5beta-cholestan-26-al ⇌ 4 h2o + 3alpha,7alpha,12alpha-trihydroxy-5beta-cholestanoate + 6 oxidized  (mitochondrion)
   Genes: LOC100751584

22. RE1804M
   5 H+ [cytosol] + 3 o2 [cytosol] + 3alpha,7alpha,26-trihydroxy-5beta-cholestane [mitochondrion] + 6 reduced [cytosol] ⇌ 4 h2o [mitochondrion] + 6 oxidized [mitochondrion] + 3alpha,7alpha-dihydroxy-5beta-cholestan-26-al [mitochondrion]
   Genes: LOC100751584

23. RE2625M
   5 H+ [cytosol] + 3 o2 [cytosol] + 6 reduced [cytosol] + 5beta-Cholestane-3alpha,7alpha,12alpha,26-tetrol [mitochondrion] ⇌ 4 h2o [mitochondrion] + 6 oxidized [mitochondrion] + (25R)-3alpha,7alpha,12alpha-trihydroxy-5beta-cholestan-26-al [mitochondrion]
   Genes: LOC100751584

24. RE1807
   h2o + NADP+ + 3alpha,7alpha-dihydroxy-5beta-cholestan-26-al ⇌ 2 H+ + NADPH + 3alpha,7alpha-dihydroxy-5beta-cholestanate  (mitochondrion)
   Genes: LOC100751584 and Fdx1 and Fdxr

25. Aldehyde Dehydrogenase (NAD+)
   2 H+ + NADH + 3alpha,7alpha,12alpha-trihydroxy-5beta-cholestanoate → h2o + NAD+ + (25R)-3alpha,7alpha,12alpha-trihydroxy-5beta-cholestan-26-al  (mitochondrion)
   Genes: Aldh2 or Aldh1b1 or Aldh7a1

26. 5-beta-cytochrome P450, family 27, subfamily A, polypeptide 1, EC 1.14.13.15
   H+ + o2 + NADPH + 3alpha,7alpha-dihydroxy-5beta-cholestane → h2o + NADP+ + 3alpha,7alpha,26-trihydroxy-5beta-cholestane  (mitochondrion)
   Genes: LOC100751584 and Fdx1 and Fdxr

27. cytochrome P450, family 7, subfamily A, polypeptide 1, EC 1.14.13.17
   o2 + H+ + NADPH + chsterol c → h2o + NADP+ + 7 alpha-hydroxycholesterol  (endoplasmic reticulum)
   Genes: Cyp7a1

28. RE1796, EC 1.1.1.181
   NAD+ + 7 alpha-hydroxycholesterol → H+ + NADH + 7alpha-hydroxycholest-4-en-3-one  (endoplasmic reticulum)
   Genes: Hsd3b7

29. hydroxy-delta-5-steroid dehydrogenase, 3 beta- and steroid delta-isomerase 7, EC 1.1.1.181
   NADP+ + 7 alpha-hydroxycholesterol → H+ + NADPH + 7alpha-hydroxycholest-4-en-3-one  (endoplasmic reticulum)
   Genes: Hsd3b7

30. alcohol dehydrogenase Bile acid biosynthesis EC:1.1.1.1
   NAD+ + 3alpha,7alpha,26-trihydroxy-5beta-cholestane ⇌ H+ + NADH + 3alpha,7alpha-dihydroxy-5beta-cholestan-26-al  (cytosol)
   Genes: LOC100767061 or Adh7 or Adh5

31. 3Alpha, 7Alpha-Dihydroxy-5Beta-Cholestan-26-Al:NAD+ Oxidoreductase Bile Acid Biosynthesis
   h2o + NAD+ + 3alpha,7alpha-dihydroxy-5beta-cholestan-26-al ⇌ 2 H+ + NADH + 3alpha,7alpha-dihydroxy-5beta-cholestanate  (cytosol)
   Genes: LOC100757658 or Aldh2 or Aldh1b1 or Aldh9a1 or Aldh7a1

32. RE1796
   NAD+ + 20-hydroxycholesterol ⇌ H+ + NADH + 7alpha-hydroxycholest-4-en-3-one  (mitochondrion)
   Genes: LOC100770922

33. RE1810
   2 NADP+ + 3alpha,7alpha-dihydroxy-5beta-cholestane ⇌ 2 H+ + 2 NADPH + 7alpha-hydroxycholest-4-en-3-one  (mitochondrion)

34. RE1827
   NADP+ + 27-hydroxycholesterol ⇌ H+ + NADPH + 3beta-hydroxy-5-cholestenal  (cytosol)

35. Palmitoyl Coenzyme A Hydrolase
   h2o + propanoyl-coa ⇌ H+ + CoA + propionate (n-c3:0)  (cytosol)
   Genes: LOC100753259 or LOC100753824 or Acot7 or Baat or LOC100756541 or Them5 or Them4 or LOC100772859 or LOC100773433 or LOC118238884

36. Very-long-chain-fatty-acid-CoA ligase, EC 6.2.1.7
   CoA + atp c10h12n5o13p3 + 3alpha,7alpha,12alpha-trihydroxy-5beta-cholestanoate → diphosphate + amp c10h12n5o7p + 3alpha,7alpha,12alpha-trihydroxy-5beta-cholestanoyl-coa  (peroxisome)
   Genes: Slc27a2

37. alpha-methylacyl-CoA racemase
   3alpha,7alpha,12alpha-trihydroxy-5beta-cholestanoyl-coa → 3alpha,7alpha,12alpha-trihydroxy-5beta-cholestanoyl-coa(s)  (peroxisome)
   Genes: LOC100758278

38. acyl-Coenzyme A oxidase 2, branched chain
   o2 + FADH2 + 3alpha,7alpha,12alpha-trihydroxy-5beta-cholestanoyl-coa(s) → 2 h2o + FAD + 3alpha,7alpha,12alpha-trihydroxy-5beta-cholest-24-enoyl-coa  (peroxisome)
   Genes: Acox2

39. (24R,25R)-3alpha,7alpha,12alpha,24-tetrahydroxy-5beta-cholestanoyl- CoA hydro-lyase
   h2o + 3alpha,7alpha,12alpha-trihydroxy-5beta-cholest-24-enoyl-coa → 3alpha,7alpha,12alpha,24-tetrahydroxy-5beta-cholestanoyl-coa  (peroxisome)
   Genes: Hsd17b4

40. hydroxysteroid (17-beta) dehydrogenase 4
   NAD+ + 3alpha,7alpha,12alpha,24-tetrahydroxy-5beta-cholestanoyl-coa → H+ + NADH + 3alpha,7alpha,12alpha-trihydroxy-5beta-24-oxocholestanoyl-coa  (peroxisome)
   Genes: Hsd17b4

41. peroxisomal thiolase 2, EC 2.3.1.176
   CoA + 3alpha,7alpha,12alpha-trihydroxy-5beta-24-oxocholestanoyl-coa → choloyl-coa(4-) + propanoyl-coa  (peroxisome)
   Genes: Scp2

42. bile acid Coenzyme A: amino acid N-acyltransferase, EC 2.3.1.65
   taurine c2h7no3s + choloyl-coa(4-) → CoA + taurocholic acid c26h45no7s  (peroxisome)
   Genes: Baat

43. Propanoyl Coenzyme A:Acetyl Coenzyme A C-Acyltransferase Bile Acid Biosynthesis
   4 H+ + chenodeoxycholoyl coenzyme a + propanoyl-coa → h2o + CoA + 3alpha,7alpha-dihydroxy-5beta-cholestanoyl-coa  (peroxisome)
   Genes: (Acaa2 and Hadhb) or (Hadhb and LOC100754813)

44. alpha-methylacyl-CoA oxidase
   0.5 o2 + 3alpha,7alpha-dihydroxy-5beta-cholestanoyl-coa → h2o + 3alpha,7alpha-dihydroxy-5beta-cholest-24-enoyl-coa  (peroxisome)
   Genes: Acox2 or LOC100758278

45. 3Alpha, 7Alpha, 12Alpha-Trihydroxy-5Beta-Cholest-24-Enoyl Coenzyme A Hydratase
   h2o + 3alpha,7alpha-dihydroxy-5beta-cholest-24-enoyl-coa → 3alpha,7alpha,24-trihydroxy-5beta-cholestanoyl-coa  (peroxisome)
   Genes: Hsd17b4

46. Hydroxysteroid (17-Beta) Dehydrogenase 4
   o2 + 2 H+ + 2 NADPH + 3alpha,7alpha,24-trihydroxy-5beta-cholestanoyl-coa → 3 h2o + 2 NADP+ + 3alpha,7alpha-dihydroxy-5beta-cholest-24-enoyl-coa  (peroxisome)
   Genes: Hsd17b4

47. hydroxysteroid (17-beta) dehydrogenase 4
   h2o + NADP+ + 3alpha,7alpha-dihydroxy-5beta-cholest-24-enoyl-coa → H+ + NADPH + 3alpha,7alpha-dihydroxy-5beta-24-oxocholestanoyl-coa  (peroxisome)
   Genes: Hsd17b4

48. peroxisomal thiolase 2
   CoA + 3alpha,7alpha-dihydroxy-5beta-24-oxocholestanoyl-coa → chenodeoxycholoyl coenzyme a + propanoyl-coa  (peroxisome)
   Genes: Scp2

49. 3Alpha, 7Alpha, 12Alpha-Trihydroxy-5Beta-Cholest-24-Enoyl Coenzyme A Hydratase
   NAD+ + 3alpha,7alpha,24-trihydroxy-5beta-cholestanoyl-coa → H+ + NADH + 3alpha,7alpha-dihydroxy-24-oxo-5beta-cholestanoyl coenzyme a  (peroxisome)
   Genes: Hsd17b4

50. Propanoyl Coenzyme A C-Acyltransferase
   CoA + 3alpha,7alpha-dihydroxy-24-oxo-5beta-cholestanoyl coenzyme a → chenodeoxycholoyl coenzyme a + propanoyl-coa  (peroxisome)
   Genes: LOC100754813 or Scp2 or Myo5b

51. Alpha-Methylacyl Coenzyme A Racemase
   3alpha,7alpha-dihydroxy-5beta-cholestanoyl-coa ⇌ 25(s)dhca coenzyme a  (peroxisome)
   Genes: LOC100758278

52. 3Alpha, 7Alpha, 12Alpha-Trihydroxy-5Beta-Cholestanoyl Coenzyme A 24-Hydroxylase
   o2 + 25(s)dhca coenzyme a → hydrogen peroxide + 3alpha,7alpha-dihydroxy-5beta-cholest-24-enoyl-coa  (peroxisome)
   Genes: Acox2

53. Propionyl Coenzyme A C2-Trimethyltridecanoyltransferase
   o2 + CoA + 3alpha,7alpha-dihydroxy-5beta-cholestanoyl-coa → h2o + chenodeoxycholoyl coenzyme a + propanoyl-coa  (peroxisome)
   Genes: Scp2

54. hydroxysteroid (17-beta) dehydrogenase 4
   h2o + NADP+ + 3alpha,7alpha,12alpha-trihydroxy-5beta-cholest-24-enoyl-coa → H+ + NADPH + 3alpha,7alpha,12alpha-trihydroxy-5beta-24-oxocholestanoyl-coa  (peroxisome)
   Genes: Hsd17b4

55. acyl-Coenzyme A dehydrogenase family, member 9 Bile acid biosynthesis EC:1.3.3.6
   o2 + 3alpha,7alpha,12alpha-trihydroxy-5beta-cholestanoyl-coa → hydrogen peroxide + 3alpha,7alpha,12alpha-trihydroxy-5beta-cholest-24-enoyl-coa  (peroxisome)
   Genes: Acad9

Genes: Gmps, Baat, Hsd17b4, Acox2, LOC100770100, Akr1d1, LOC100758278, Ch25h, LOC100751584, Acox3, Acox1, LOC100754813, Scp2, Myo5b, Hsd3b7, Fdx1, Fdxr, Cyp7a1, LOC100770995, LOC100757658, Aldh2, Aldh1b1, Aldh9a1, Aldh7a1, Acaa2, Hadhb, Acad9, LOC100767061, Adh7, Adh5, LOC100770922, LOC100772859, Acot7, LOC100753259, LOC100753824, LOC100756541, Them5, Them4, LOC100773433, LOC118238884, LOC100753522, LOC100757371, Slc27a2